1496.4688.PATRIC.KEGGprot.bhi (csbl/cdifficile_diet_interactions): Biosynthesis of unsaturated fatty acids
Organism: an organism or community that the file does not name
11 reactions and 5 genes.
The model file names no subsystems; reactions are grouped by the subsystem or pathway that their identifiers have in BiGG, VMH, KEGG or MetaCyc, so a group may be only a fragment of its pathway.
The model names genes by KEGG entries, such as cdf:CD630_11820. These are probably homologs, not this organism's own genes.

1. rxn07573 (rxn07573_c), EC 1.1.1.-
   3-Oxostearoyl-CoA + NADPH + H+ <=> 3-Hydroxystearoyl-CoA + NADP  (cytosol)
   Genes: cdf:CD630_11820 or dwd:DSCW_59070 or bhy:BHWA1_00910 or cdf:CD630_25770

2. rxn11714 (rxn11714_c), EC 3.1.2.2
   (5Z,8Z,11Z,14Z,17Z)-Icosapentaenoyl-CoA + H2O => Eicosapentaenoic acid + CoA + H+  (cytosol)
   Genes: rst:ATY39_10555

3. rxn11717 (rxn11717_c), EC 3.1.2.2
   8,11,14-Icosatrienoyl-CoA + H2O => 8,11,14-Icosatrienoate + CoA + H+  (cytosol)
   Genes: rst:ATY39_10555

4. Arachidoyl-Coa Hydrolase (rxn25713_c), EC 3.1.2.2
   Icosanoyl-CoA + H2O => Arachidic acid + CoA + H+  (cytosol)
   Genes: rst:ATY39_10555

5. Oleoyl-CoA hydrolase (rxn33702_c), EC 3.1.2.-, 3.1.2.2
   Oleoyl-CoA + H2O => Oleate + CoA + H+  (cytosol)
   Genes: rst:ATY39_10555

6. rxn11713 (rxn11713_c), EC 3.1.2.2
   alpha-Linolenoyl-CoA + H2O => Linolenate + CoA + H+  (cytosol)
   Genes: rst:ATY39_10555

7. Stearoyl-CoA hydrolase (rxn25709_c), EC 3.1.2.2
   strcoa + H2O => ocdca + CoA + H+  (cytosol)
   Genes: rst:ATY39_10555

8. rxn11715 (rxn11715_c), EC 3.1.2.2
   (4Z,7Z,10Z,13Z,16Z,19Z)-Docosahexaenoyl-CoA + H2O => Docosahexaenoic acid + CoA + H+  (cytosol)
   Genes: rst:ATY39_10555

9. LINOLEOYL-RXN (rxn37686_c), EC 3.1.2.-, 3.1.2.2
   Linoleoyl-CoA + H2O => Linoleate + CoA + H+  (cytosol)
   Genes: rst:ATY39_10555

10. rxn11716 (rxn11716_c), EC 3.1.2.2
   gamma-Linolenoyl-CoA + H2O => Gamolenic acid + CoA + H+  (cytosol)
   Genes: rst:ATY39_10555

11. R08183 (rxn33728_c), EC 3.1.2.2
   Arachidonyl-CoA + H2O => Arachidonate + CoA + H+  (cytosol)
   Genes: rst:ATY39_10555